One subsystem of GCF_000154205.1_ASM15420v1_genomic (zimmmermann-kogadeeva-group/GEMsembler), a genome-scale metabolic model of an organism or community that the file does not name: 20 reactions and 8 genes.

1. Succinyl-CoA:L-homoserine O-succinyltransferase, EC 2.3.1.46
   Succinyl-CoA + L-Homoserine -> CoA + O-Succinyl-L-homoserine  (cytosol)
   Genes: NZ_DS362245.1_54640_53717
   KEGG R01777; MetaNetX MNXR100741

2. O-Succinyl-L-homoserine succinate-lyase (adding cysteine), EC 2.5.1.48
   H+ + Succinate + Cystathionine <-> L-Cysteine + O-Succinyl-L-homoserine  (cytosol)
   Genes: NZ_DS362240.1_216238_217521 or NZ_DS362242.1_22140_23432
   KEGG R02508; MetaNetX MNXR107552

3. L-Cysteine hydrogen-sulfide-lyase (deaminating; pyruvate-forming), EC 4.4.1.13, 4.4.1.6, 4.4.1.8
   H2O + L-Cysteine -> Pyruvate + H+ + NH3 + H2S  (cytosol)
   Genes: NZ_DS362220.1_144831_143671 or NZ_DS362236.1_40060_38915 or NZ_DS362240.1_216268_217530 or NZ_DS362242.1_22176_23390
   KEGG R00782; MetaNetX MNXR96994

4. L-Cystine L-Cysteine-lyase (deaminating), EC 4.4.1.13, 4.4.1.6, 4.4.1.8
   H2O + L-Cystine <-> Pyruvate + NH3 + Thiocysteine  (cytosol)
   Genes: NZ_DS362220.1_144831_143671 or NZ_DS362236.1_40060_38915 or NZ_DS362240.1_216268_217530 or NZ_DS362242.1_22176_23390
   KEGG R02408; MetaNetX MNXR96943

5. O4-succinyl-L-homoserine:hydrogen sulfide S-(3-amino-3-carboxypropyl)transferase, EC 2.5.1.48
   H2S + O-Succinyl-L-homoserine <-> Succinate + Homocysteine  (cytosol)
   Genes: NZ_DS362240.1_216238_217521 or NZ_DS362242.1_22140_23432
   KEGG R01288; MetaNetX MNXR104382

6. O4-succinyl-L-homoserine:L-selenocysteine Se-(3-amino-3-carboxypropyl)transferase, EC 2.5.1.48
   Selenocysteine + O-Succinylhomoserine <-> H+ + Succinate + Selenocystathionine  (cytosol)
   Genes: NZ_DS362240.1_216238_217521 or NZ_DS362242.1_22140_23432

7. O-succinylhomoserine lyase (methanethiol), EC 2.5.1.48
   MTTL + O-Succinyl-L-homoserine <-> H+ + L-Methionine + Succinate  (cytosol)
   Genes: NZ_DS362240.1_216238_217521 or NZ_DS362242.1_22140_23432

8. O-Succinyl-L-homoserine succinate-lyase (adding cysteine), EC 2.5.1.48
   L-Cysteine + O-Succinyl-L-homoserine <-> H+ + Succinate + (2R)-2-azaniumyl-4-{[(2R)-2-azaniumyl-2-carboxylatoethyl]sulfanyl}butanoate  (cytosol)
   Genes: NZ_DS362240.1_216238_217521 or NZ_DS362242.1_22140_23432

9. L-cystathionine L-homocysteine-lyase (deaminating; pyruvate-forming), EC 4.4.1.13, 4.4.1.6, 4.4.1.8
   H2O + (2R)-2-azaniumyl-4-{[(2R)-2-azaniumyl-2-carboxylatoethyl]sulfanyl}butanoate -> Pyruvate + NH3 + Homocysteine  (cytosol)
   Genes: NZ_DS362220.1_144831_143671 or NZ_DS362236.1_40060_38915 or NZ_DS362240.1_216268_217530 or NZ_DS362242.1_22176_23390

10. 5-Methyltetrahydrofolate:L-homocysteine S-methyltransferase, EC 2.1.1.13
   Homocysteine + 5-Methyltetrahydrofolate -> L-Methionine + Tetrahydrofolate  (cytosol)
   Genes: NZ_DS362249.1_401501_399708
   KEGG R00946; MetaNetX MNXR101481

11. 5-Methyltetrahydropteroyltri-L-glutamate:L-homocysteine S-methyltransferase, EC 2.1.1.14
   Homocysteine + 5-Methyltetrahydropteroyltri-L-glutamate -> L-Methionine + Tetrahydropteroyltri-L-glutamate  (cytosol)
   KEGG R04405; MetaNetX MNXR101555

12. 5-methyltetrahydropteroyltri-L-glutamate:L-selenohomocysteine Se-methyltransferase, EC 2.1.1.13
   5-Methyltetrahydropteroyltri-L-glutamate + Selenohomocysteine <-> Tetrahydropteroyltri-L-glutamate + Selenomethionine  (cytosol)
   Genes: NZ_DS362249.1_401501_399708

13. Selenocystathionine L-homocysteine-lyase (deaminating), EC 4.4.1.13, 4.4.1.6, 4.4.1.8
   H2O + Selenocystathionine -> Pyruvate + NH3 + Selenohomocysteine  (cytosol)
   Genes: NZ_DS362220.1_144831_143671 or NZ_DS362236.1_40060_38915 or NZ_DS362240.1_216268_217530 or NZ_DS362242.1_22176_23390
   KEGG R04941; MetaNetX MNXR104316

14. O-Acetylhomoserine succinate-lyase (adding cysteine), EC 2.5.1.48
   Selenocysteine + O-Acetylhomoserine <-> H+ + Acetate + Selenocystathionine  (cytosol)
   Genes: NZ_DS362240.1_216238_217521 or NZ_DS362242.1_22140_23432

15. O-Acetyl-L-homoserine succinate-lyase (adding cysteine), EC 2.5.1.48
   O-Acetyl-L-homoserine + L-Cysteine <-> H+ + Acetate + Cystathionine  (cytosol)
   Genes: NZ_DS362240.1_216238_217521 or NZ_DS362242.1_22140_23432

16. Cystathionine L-homocysteine-lyase (deaminating), EC 4.4.1.13, 4.4.1.6, 4.4.1.8
   H2O + Cystathionine -> Pyruvate + NH3 + Homocysteine  (cytosol)
   Genes: NZ_DS362220.1_144831_143671 or NZ_DS362236.1_40060_38915 or NZ_DS362240.1_216268_217530 or NZ_DS362242.1_22176_23390

17. O-phosphorylhomoserine:selenocysteine Se-(3-amino-3-carboxypropyl)transferase, EC 2.5.1.48
   Selenocysteine + O-Phosphorylhomoserine <-> H+ + Phosphate + Selenocystathionine  (cytosol)
   Genes: NZ_DS362240.1_216238_217521 or NZ_DS362242.1_22140_23432
   KEGG R04944; MetaNetX MNXR109239

18. S-Alkyl-L-cysteine alkylthiol-lyase (deaminating), EC 4.4.1.13, 4.4.1.6, 4.4.1.8
   H+ + H2O + S-Alkyl-L-cysteine -> Pyruvate + NH3 + Alkyl thiol  (cytosol)
   Genes: NZ_DS362220.1_144831_143671 or NZ_DS362236.1_40060_38915 or NZ_DS362240.1_216268_217530 or NZ_DS362242.1_22176_23390
   KEGG R02953; MetaNetX MNXR107849

19. RS-CH2-CH(NH3+)COO- thiol-lyase (deaminating), EC 4.4.1.13, 4.4.1.6, 4.4.1.8
   H+ + H2O + S-Aryl-L-cysteine -> Pyruvate + NH3 + RSH  (cytosol)
   Genes: NZ_DS362220.1_144831_143671 or NZ_DS362236.1_40060_38915 or NZ_DS362240.1_216268_217530 or NZ_DS362242.1_22176_23390
   KEGG R03528; MetaNetX MNXR108231

20. O-phosphorylhomoserine:selenocysteine Se-(3-amino-3-carboxypropyl)transferase, EC 2.5.1.48
   O-Phospho-L-homoserine + Selenocysteine -> Phosphate + Selenocystathionine  (cytosol)
   Genes: NZ_DS362240.1_216238_217521 or NZ_DS362242.1_22140_23432

Genes: NZ_DS362220.1_144831_143671, NZ_DS362236.1_40060_38915, NZ_DS362240.1_216268_217530, NZ_DS362242.1_22176_23390, NZ_DS362249.1_401501_399708, NZ_DS362245.1_54640_53717, NZ_DS362240.1_216238_217521, NZ_DS362242.1_22140_23432

Subsystem: L-methionine biosynthesis I